Glycerophospholipid metabolism in Saccharomyces cerevisiae S288C (part 2 of 3)
Subsystem of Model Exported from COBRA Toolbox (hongzhonglu/yeast_GEM_multi_omics_analysis), a genome-scale metabolic model of Saccharomyces cerevisiae S288C. It holds 365 reactions and 26 genes.

- monolysocardiolipin (2-18:1, 3-16:1, 4-16:1) + phosphatidylcholine (1-18:0, 2-18:1) <-> 1-acylglycerophosphocholine (18:0) + cardiolipin (1-18:1, 2-18:1, 3-16:1, 4-16:1) in the cytoplasm. MLCL (2-18:1, 3-16:1, 4-16:1):PC (1-18:0, 2-18:1) acyltransferase, mitochondrial membrane, encoded by TAZ1.
- monolysocardiolipin (2-18:1, 3-18:0, 4-16:1) + phosphatidylcholine (1-18:0, 2-16:1) <-> cardiolipin (1-16:1, 2-18:1, 3-18:0, 4-16:1) + 1-acylglycerophosphocholine (18:0) in the cytoplasm. MLCL (2-18:1, 3-18:0, 4-16:1):PC (1-18:0, 2-16:1) acyltransferase, mitochondrial membrane, encoded by TAZ1.
- H2O + cardiolipin (1-16:1, 2-18:1, 3-18:0, 4-16:1) -> H+ + stearate + monolysocardiolipin (1-16:1, 2-18:1, 4-16:1) in the cytoplasm. CL (1-16:1, 2-18:1, 3-18:0, 4-16:1) phospholipase (3-position), mitochondrial membrane, encoded by CLD1.
- monolysocardiolipin (1-16:1, 2-18:1, 4-16:1) + phosphatidylcholine (1-16:0, 2-18:1) <-> cardiolipin (1-16:1, 2-18:1, 3-18:1, 4-16:1) + 1-acylglycerophosphocholine (16:0) in the cytoplasm. MLCL (1-16:1, 2-18:1, 4-16:1):PC (1-16:0, 2-18:1) acyltransferase, mitochondrial membrane, encoded by TAZ1.
- monolysocardiolipin (2-18:1, 3-18:1, 4-16:1) + phosphatidylcholine (1-16:0, 2-16:1) <-> cardiolipin (1-16:1, 2-18:1, 3-18:1, 4-16:1) + 1-acylglycerophosphocholine (16:0) in the cytoplasm. MLCL (2-18:1, 3-18:1, 4-16:1):PC (1-16:0, 2-16:1) acyltransferase, mitochondrial membrane, encoded by TAZ1.
- monolysocardiolipin (2-18:1, 3-18:1, 4-16:1) + phosphatidylcholine (1-16:1, 2-16:1) <-> cardiolipin (1-16:1, 2-18:1, 3-18:1, 4-16:1) + 1-acylglycerophosphocholine (16:1) in the cytoplasm. MLCL (2-18:1, 3-18:1, 4-16:1):PC (1-16:1, 2-16:1) acyltransferase, mitochondrial membrane, encoded by TAZ1.
- monolysocardiolipin (2-18:1, 3-18:1, 4-16:1) + phosphatidylcholine (1-18:0, 2-16:1) <-> cardiolipin (1-16:1, 2-18:1, 3-18:1, 4-16:1) + 1-acylglycerophosphocholine (18:0) in the cytoplasm. MLCL (2-18:1, 3-18:1, 4-16:1):PC (1-18:0, 2-16:1) acyltransferase, mitochondrial membrane, encoded by TAZ1.
- monolysocardiolipin (2-18:1, 3-18:1, 4-16:1) + phosphatidylcholine (1-18:1, 2-16:1) <-> cardiolipin (1-16:1, 2-18:1, 3-18:1, 4-16:1) + 1-acylglycerophosphocholine (18:1) in the cytoplasm. MLCL (2-18:1, 3-18:1, 4-16:1):PC (1-18:1, 2-16:1) acyltransferase, mitochondrial membrane, encoded by TAZ1.
- monolysocardiolipin (1-16:1, 2-18:1, 4-16:1) + phosphatidylcholine (1-16:1, 2-18:1) <-> cardiolipin (1-16:1, 2-18:1, 3-18:1, 4-16:1) + 1-acylglycerophosphocholine (16:1) in the cytoplasm. MLCL (1-16:1, 2-18:1, 4-16:1):PC (1-16:1, 2-18:1) acyltransferase, mitochondrial membrane, encoded by TAZ1.
- monolysocardiolipin (1-16:1, 2-18:1, 4-16:1) + phosphatidylcholine (1-18:0, 2-18:1) <-> cardiolipin (1-16:1, 2-18:1, 3-18:1, 4-16:1) + 1-acylglycerophosphocholine (18:0) in the cytoplasm. MLCL (1-16:1, 2-18:1, 4-16:1):PC (1-18:0, 2-18:1) acyltransferase, mitochondrial membrane, encoded by TAZ1.
- monolysocardiolipin (1-16:1, 2-18:1, 4-16:1) + phosphatidylcholine (1-18:1, 2-18:1) <-> cardiolipin (1-16:1, 2-18:1, 3-18:1, 4-16:1) + 1-acylglycerophosphocholine (18:1) in the cytoplasm. MLCL (1-16:1, 2-18:1, 4-16:1):PC (1-18:1, 2-18:1) acyltransferase, mitochondrial membrane, encoded by TAZ1.
- monolysocardiolipin (2-18:1, 3-16:0, 4-16:1) + phosphatidylcholine (1-18:1, 2-18:1) <-> 1-acylglycerophosphocholine (18:1) + cardiolipin (1-18:1, 2-18:1, 3-16:0, 4-16:1) in the cytoplasm. MLCL (2-18:1, 3-16:0, 4-16:1):PC (1-18:1, 2-18:1) acyltransferase, mitochondrial membrane, encoded by TAZ1.
- monolysocardiolipin (2-18:1, 3-16:1, 4-16:1) + phosphatidylcholine (1-18:1, 2-18:1) <-> 1-acylglycerophosphocholine (18:1) + cardiolipin (1-18:1, 2-18:1, 3-16:1, 4-16:1) in the cytoplasm. MLCL (2-18:1, 3-16:1, 4-16:1):PC (1-18:1, 2-18:1) acyltransferase, mitochondrial membrane, encoded by TAZ1.
- monolysocardiolipin (2-18:1, 3-18:0, 4-16:1) + phosphatidylcholine (1-18:1, 2-16:1) <-> cardiolipin (1-16:1, 2-18:1, 3-18:0, 4-16:1) + 1-acylglycerophosphocholine (18:1) in the cytoplasm. MLCL (2-18:1, 3-18:0, 4-16:1):PC (1-18:1, 2-16:1) acyltransferase, mitochondrial membrane, encoded by TAZ1.
- monolysocardiolipin (2-18:1, 3-18:0, 4-16:1) + phosphatidylcholine (1-16:0, 2-16:1) <-> cardiolipin (1-16:1, 2-18:1, 3-18:0, 4-16:1) + 1-acylglycerophosphocholine (16:0) in the cytoplasm. MLCL (2-18:1, 3-18:0, 4-16:1):PC (1-16:0, 2-16:1) acyltransferase, mitochondrial membrane, encoded by TAZ1.
- monolysocardiolipin (2-18:1, 3-18:0, 4-16:1) + phosphatidylcholine (1-16:1, 2-16:1) <-> cardiolipin (1-16:1, 2-18:1, 3-18:0, 4-16:1) + 1-acylglycerophosphocholine (16:1) in the cytoplasm. MLCL (2-18:1, 3-18:0, 4-16:1):PC (1-16:1, 2-16:1) acyltransferase, mitochondrial membrane, encoded by TAZ1.
- monolysocardiolipin (2-18:1, 3-16:0, 4-16:1) + phosphatidylcholine (1-16:1, 2-18:1) <-> 1-acylglycerophosphocholine (16:1) + cardiolipin (1-18:1, 2-18:1, 3-16:0, 4-16:1) in the cytoplasm. MLCL (2-18:1, 3-16:0, 4-16:1):PC (1-16:1, 2-18:1) acyltransferase, mitochondrial membrane, encoded by TAZ1.
- monolysocardiolipin (2-18:1, 3-16:1, 4-16:1) + phosphatidylcholine (1-16:1, 2-18:1) <-> 1-acylglycerophosphocholine (16:1) + cardiolipin (1-18:1, 2-18:1, 3-16:1, 4-16:1) in the cytoplasm. MLCL (2-18:1, 3-16:1, 4-16:1):PC (1-16:1, 2-18:1) acyltransferase, mitochondrial membrane, encoded by TAZ1.
- monolysocardiolipin (2-18:1, 3-18:0, 4-16:1) + phosphatidylcholine (1-16:1, 2-18:1) <-> 1-acylglycerophosphocholine (16:1) + cardiolipin (1-18:1, 2-18:1, 3-18:0, 4-16:1) in the cytoplasm. MLCL (2-18:1, 3-18:0, 4-16:1):PC (1-16:1, 2-18:1) acyltransferase, mitochondrial membrane, encoded by TAZ1.
- monolysocardiolipin (2-18:1, 3-18:1, 4-16:1) + phosphatidylcholine (1-16:1, 2-18:1) <-> 1-acylglycerophosphocholine (16:1) + cardiolipin (1-18:1, 2-18:1, 3-18:1, 4-16:1) in the cytoplasm. MLCL (2-18:1, 3-18:1, 4-16:1):PC (1-16:1, 2-18:1) acyltransferase, mitochondrial membrane, encoded by TAZ1.
- monolysocardiolipin (2-18:1, 3-16:0, 4-18:1) + phosphatidylcholine (1-16:1, 2-16:1) <-> cardiolipin (1-16:1, 2-18:1, 3-16:0, 4-18:1) + 1-acylglycerophosphocholine (16:1) in the cytoplasm. MLCL (2-18:1, 3-16:0, 4-18:1):PC (1-16:1, 2-16:1) acyltransferase, mitochondrial membrane, encoded by TAZ1.
- H2O + cardiolipin (1-16:1, 2-18:1, 3-16:0, 4-18:1) -> H+ + palmitate + monolysocardiolipin (1-16:1, 2-18:1, 4-18:1) in the cytoplasm. CL (1-16:1, 2-18:1, 3-16:0, 4-18:1) phospholipase (3-position), mitochondrial membrane, encoded by CLD1.
- monolysocardiolipin (1-16:1, 2-18:1, 4-18:1) + phosphatidylcholine (1-16:0, 2-16:1) <-> cardiolipin (1-16:1, 2-18:1, 3-16:1, 4-18:1) + 1-acylglycerophosphocholine (16:0) in the cytoplasm. MLCL (1-16:1, 2-18:1, 4-18:1):PC (1-16:0, 2-16:1) acyltransferase, mitochondrial membrane, encoded by TAZ1.
- monolysocardiolipin (2-18:1, 3-16:1, 4-18:1) + phosphatidylcholine (1-16:0, 2-16:1) <-> cardiolipin (1-16:1, 2-18:1, 3-16:1, 4-18:1) + 1-acylglycerophosphocholine (16:0) in the cytoplasm. MLCL (2-18:1, 3-16:1, 4-18:1):PC (1-16:0, 2-16:1) acyltransferase, mitochondrial membrane, encoded by TAZ1.
- monolysocardiolipin (2-18:1, 3-16:1, 4-18:1) + phosphatidylcholine (1-16:1, 2-16:1) <-> cardiolipin (1-16:1, 2-18:1, 3-16:1, 4-18:1) + 1-acylglycerophosphocholine (16:1) in the cytoplasm. MLCL (2-18:1, 3-16:1, 4-18:1):PC (1-16:1, 2-16:1) acyltransferase, mitochondrial membrane, encoded by TAZ1.
- monolysocardiolipin (2-18:1, 3-16:1, 4-18:1) + phosphatidylcholine (1-18:0, 2-16:1) <-> cardiolipin (1-16:1, 2-18:1, 3-16:1, 4-18:1) + 1-acylglycerophosphocholine (18:0) in the cytoplasm. MLCL (2-18:1, 3-16:1, 4-18:1):PC (1-18:0, 2-16:1) acyltransferase, mitochondrial membrane, encoded by TAZ1.
- monolysocardiolipin (2-18:1, 3-16:1, 4-18:1) + phosphatidylcholine (1-18:1, 2-16:1) <-> cardiolipin (1-16:1, 2-18:1, 3-16:1, 4-18:1) + 1-acylglycerophosphocholine (18:1) in the cytoplasm. MLCL (2-18:1, 3-16:1, 4-18:1):PC (1-18:1, 2-16:1) acyltransferase, mitochondrial membrane, encoded by TAZ1.
- monolysocardiolipin (1-16:1, 2-18:1, 4-18:1) + phosphatidylcholine (1-16:1, 2-16:1) <-> cardiolipin (1-16:1, 2-18:1, 3-16:1, 4-18:1) + 1-acylglycerophosphocholine (16:1) in the cytoplasm. MLCL (1-16:1, 2-18:1, 4-18:1):PC (1-16:1, 2-16:1) acyltransferase, mitochondrial membrane, encoded by TAZ1.
- monolysocardiolipin (1-16:1, 2-18:1, 4-18:1) + phosphatidylcholine (1-18:0, 2-16:1) <-> cardiolipin (1-16:1, 2-18:1, 3-16:1, 4-18:1) + 1-acylglycerophosphocholine (18:0) in the cytoplasm. MLCL (1-16:1, 2-18:1, 4-18:1):PC (1-18:0, 2-16:1) acyltransferase, mitochondrial membrane, encoded by TAZ1.
- monolysocardiolipin (1-16:1, 2-18:1, 4-18:1) + phosphatidylcholine (1-18:1, 2-16:1) <-> cardiolipin (1-16:1, 2-18:1, 3-16:1, 4-18:1) + 1-acylglycerophosphocholine (18:1) in the cytoplasm. MLCL (1-16:1, 2-18:1, 4-18:1):PC (1-18:1, 2-16:1) acyltransferase, mitochondrial membrane, encoded by TAZ1.
- monolysocardiolipin (2-18:1, 3-18:0, 4-16:1) + phosphatidylcholine (1-18:1, 2-18:1) <-> 1-acylglycerophosphocholine (18:1) + cardiolipin (1-18:1, 2-18:1, 3-18:0, 4-16:1) in the cytoplasm. MLCL (2-18:1, 3-18:0, 4-16:1):PC (1-18:1, 2-18:1) acyltransferase, mitochondrial membrane, encoded by TAZ1.
- monolysocardiolipin (2-18:1, 3-18:1, 4-16:1) + phosphatidylcholine (1-18:1, 2-18:1) <-> 1-acylglycerophosphocholine (18:1) + cardiolipin (1-18:1, 2-18:1, 3-18:1, 4-16:1) in the cytoplasm. MLCL (2-18:1, 3-18:1, 4-16:1):PC (1-18:1, 2-18:1) acyltransferase, mitochondrial membrane, encoded by TAZ1.
- monolysocardiolipin (2-18:1, 3-16:0, 4-18:1) + phosphatidylcholine (1-18:1, 2-16:1) <-> cardiolipin (1-16:1, 2-18:1, 3-16:0, 4-18:1) + 1-acylglycerophosphocholine (18:1) in the cytoplasm. MLCL (2-18:1, 3-16:0, 4-18:1):PC (1-18:1, 2-16:1) acyltransferase, mitochondrial membrane, encoded by TAZ1.
- monolysocardiolipin (2-18:1, 3-16:0, 4-18:1) + phosphatidylcholine (1-16:0, 2-16:1) <-> cardiolipin (1-16:1, 2-18:1, 3-16:0, 4-18:1) + 1-acylglycerophosphocholine (16:0) in the cytoplasm. MLCL (2-18:1, 3-16:0, 4-18:1):PC (1-16:0, 2-16:1) acyltransferase, mitochondrial membrane, encoded by TAZ1.
- monolysocardiolipin (2-18:1, 3-16:0, 4-18:1) + phosphatidylcholine (1-18:0, 2-16:1) <-> cardiolipin (1-16:1, 2-18:1, 3-16:0, 4-18:1) + 1-acylglycerophosphocholine (18:0) in the cytoplasm. MLCL (2-18:1, 3-16:0, 4-18:1):PC (1-18:0, 2-16:1) acyltransferase, mitochondrial membrane, encoded by TAZ1.
- monolysocardiolipin (2-18:1, 3-18:0, 4-16:1) + phosphatidylcholine (1-18:0, 2-18:1) <-> 1-acylglycerophosphocholine (18:0) + cardiolipin (1-18:1, 2-18:1, 3-18:0, 4-16:1) in the cytoplasm. MLCL (2-18:1, 3-18:0, 4-16:1):PC (1-18:0, 2-18:1) acyltransferase, mitochondrial membrane, encoded by TAZ1.
- monolysocardiolipin (2-18:1, 3-18:1, 4-16:1) + phosphatidylcholine (1-18:0, 2-18:1) <-> 1-acylglycerophosphocholine (18:0) + cardiolipin (1-18:1, 2-18:1, 3-18:1, 4-16:1) in the cytoplasm. MLCL (2-18:1, 3-18:1, 4-16:1):PC (1-18:0, 2-18:1) acyltransferase, mitochondrial membrane, encoded by TAZ1.
- monolysocardiolipin (2-18:1, 3-16:0, 4-18:1) + phosphatidylcholine (1-18:0, 2-18:1) <-> 1-acylglycerophosphocholine (18:0) + cardiolipin (1-18:1, 2-18:1, 3-16:0, 4-18:1) in the cytoplasm. MLCL (2-18:1, 3-16:0, 4-18:1):PC (1-18:0, 2-18:1) acyltransferase, mitochondrial membrane, encoded by TAZ1.
- monolysocardiolipin (2-18:1, 3-16:1, 4-18:1) + phosphatidylcholine (1-18:0, 2-18:1) <-> 1-acylglycerophosphocholine (18:0) + cardiolipin (1-18:1, 2-18:1, 3-16:1, 4-18:1) in the cytoplasm. MLCL (2-18:1, 3-16:1, 4-18:1):PC (1-18:0, 2-18:1) acyltransferase, mitochondrial membrane, encoded by TAZ1.
- monolysocardiolipin (1-16:0, 2-16:1, 4-16:1) + phosphatidylcholine (1-18:0, 2-16:1) <-> cardiolipin (1-16:0, 2-16:1, 3-16:1, 4-16:1) + 1-acylglycerophosphocholine (18:0) in the cytoplasm. MLCL (1-16:0, 2-16:1, 4-16:1):PC (1-18:0, 2-16:1) acyltransferase, mitochondrial membrane, encoded by TAZ1.
- H2O + cardiolipin (1-16:0, 2-16:1, 3-16:1, 4-16:1) -> H+ + palmitate + monolysocardiolipin (2-16:1, 3-16:1, 4-16:1) in the cytoplasm. CL (1-16:0, 2-16:1, 3-16:1, 4-16:1) phospholipase (1-position), mitochondrial membrane, encoded by CLD1.
- monolysocardiolipin (1-16:0, 2-16:1, 4-16:1) + phosphatidylcholine (1-16:0, 2-16:1) <-> cardiolipin (1-16:0, 2-16:1, 3-16:1, 4-16:1) + 1-acylglycerophosphocholine (16:0) in the cytoplasm. MLCL (1-16:0, 2-16:1, 4-16:1):PC (1-16:0, 2-16:1) acyltransferase, mitochondrial membrane, encoded by TAZ1.
- monolysocardiolipin (1-16:0, 2-16:1, 4-16:1) + phosphatidylcholine (1-16:1, 2-16:1) <-> cardiolipin (1-16:0, 2-16:1, 3-16:1, 4-16:1) + 1-acylglycerophosphocholine (16:1) in the cytoplasm. MLCL (1-16:0, 2-16:1, 4-16:1):PC (1-16:1, 2-16:1) acyltransferase, mitochondrial membrane, encoded by TAZ1.
- monolysocardiolipin (1-16:0, 2-16:1, 4-16:1) + phosphatidylcholine (1-18:1, 2-16:1) <-> cardiolipin (1-16:0, 2-16:1, 3-16:1, 4-16:1) + 1-acylglycerophosphocholine (18:1) in the cytoplasm. MLCL (1-16:0, 2-16:1, 4-16:1):PC (1-18:1, 2-16:1) acyltransferase, mitochondrial membrane, encoded by TAZ1.
- monolysocardiolipin (2-18:1, 3-16:0, 4-18:1) + phosphatidylcholine (1-18:1, 2-18:1) <-> 1-acylglycerophosphocholine (18:1) + cardiolipin (1-18:1, 2-18:1, 3-16:0, 4-18:1) in the cytoplasm. MLCL (2-18:1, 3-16:0, 4-18:1):PC (1-18:1, 2-18:1) acyltransferase, mitochondrial membrane, encoded by TAZ1.
- monolysocardiolipin (2-18:1, 3-16:1, 4-18:1) + phosphatidylcholine (1-18:1, 2-18:1) <-> 1-acylglycerophosphocholine (18:1) + cardiolipin (1-18:1, 2-18:1, 3-16:1, 4-18:1) in the cytoplasm. MLCL (2-18:1, 3-16:1, 4-18:1):PC (1-18:1, 2-18:1) acyltransferase, mitochondrial membrane, encoded by TAZ1.
- monolysocardiolipin (1-16:0, 2-16:1, 4-16:1) + phosphatidylcholine (1-18:1, 2-18:1) <-> cardiolipin (1-16:0, 2-16:1, 3-18:1, 4-16:1) + 1-acylglycerophosphocholine (18:1) in the cytoplasm. MLCL (1-16:0, 2-16:1, 4-16:1):PC (1-18:1, 2-18:1) acyltransferase, mitochondrial membrane, encoded by TAZ1.
- H2O + cardiolipin (1-16:0, 2-16:1, 3-18:1, 4-16:1) -> H+ + palmitate + monolysocardiolipin (2-16:1, 3-18:1, 4-16:1) in the cytoplasm. CL (1-16:0, 2-16:1, 3-18:1, 4-16:1) phospholipase (1-position), mitochondrial membrane, encoded by CLD1.
- monolysocardiolipin (1-16:0, 2-16:1, 4-16:1) + phosphatidylcholine (1-16:0, 2-18:1) <-> cardiolipin (1-16:0, 2-16:1, 3-18:1, 4-16:1) + 1-acylglycerophosphocholine (16:0) in the cytoplasm. MLCL (1-16:0, 2-16:1, 4-16:1):PC (1-16:0, 2-18:1) acyltransferase, mitochondrial membrane, encoded by TAZ1.
- monolysocardiolipin (1-16:0, 2-16:1, 4-16:1) + phosphatidylcholine (1-16:1, 2-18:1) <-> cardiolipin (1-16:0, 2-16:1, 3-18:1, 4-16:1) + 1-acylglycerophosphocholine (16:1) in the cytoplasm. MLCL (1-16:0, 2-16:1, 4-16:1):PC (1-16:1, 2-18:1) acyltransferase, mitochondrial membrane, encoded by TAZ1.
- monolysocardiolipin (1-16:0, 2-16:1, 4-16:1) + phosphatidylcholine (1-18:0, 2-18:1) <-> cardiolipin (1-16:0, 2-16:1, 3-18:1, 4-16:1) + 1-acylglycerophosphocholine (18:0) in the cytoplasm. MLCL (1-16:0, 2-16:1, 4-16:1):PC (1-18:0, 2-18:1) acyltransferase, mitochondrial membrane, encoded by TAZ1.
- monolysocardiolipin (1-16:0, 2-16:1, 4-18:1) + phosphatidylcholine (1-18:0, 2-16:1) <-> cardiolipin (1-16:0, 2-16:1, 3-16:1, 4-18:1) + 1-acylglycerophosphocholine (18:0) in the cytoplasm. MLCL (1-16:0, 2-16:1, 4-18:1):PC (1-18:0, 2-16:1) acyltransferase, mitochondrial membrane, encoded by TAZ1.
- H2O + cardiolipin (1-16:0, 2-16:1, 3-16:1, 4-18:1) -> H+ + palmitate + monolysocardiolipin (2-16:1, 3-16:1, 4-18:1) in the cytoplasm. CL (1-16:0, 2-16:1, 3-16:1, 4-18:1) phospholipase (1-position), mitochondrial membrane, encoded by CLD1.
- monolysocardiolipin (1-16:0, 2-16:1, 4-18:1) + phosphatidylcholine (1-16:0, 2-16:1) <-> cardiolipin (1-16:0, 2-16:1, 3-16:1, 4-18:1) + 1-acylglycerophosphocholine (16:0) in the cytoplasm. MLCL (1-16:0, 2-16:1, 4-18:1):PC (1-16:0, 2-16:1) acyltransferase, mitochondrial membrane, encoded by TAZ1.
- monolysocardiolipin (1-16:0, 2-16:1, 4-18:1) + phosphatidylcholine (1-16:1, 2-16:1) <-> cardiolipin (1-16:0, 2-16:1, 3-16:1, 4-18:1) + 1-acylglycerophosphocholine (16:1) in the cytoplasm. MLCL (1-16:0, 2-16:1, 4-18:1):PC (1-16:1, 2-16:1) acyltransferase, mitochondrial membrane, encoded by TAZ1.
- monolysocardiolipin (1-16:0, 2-16:1, 4-18:1) + phosphatidylcholine (1-18:1, 2-16:1) <-> cardiolipin (1-16:0, 2-16:1, 3-16:1, 4-18:1) + 1-acylglycerophosphocholine (18:1) in the cytoplasm. MLCL (1-16:0, 2-16:1, 4-18:1):PC (1-18:1, 2-16:1) acyltransferase, mitochondrial membrane, encoded by TAZ1.
- monolysocardiolipin (1-16:0, 2-16:1, 4-18:1) + phosphatidylcholine (1-18:1, 2-18:1) <-> 1-acylglycerophosphocholine (18:1) + cardiolipin (1-16:0, 2-16:1, 3-18:1, 4-18:1) in the cytoplasm. MLCL (1-16:0, 2-16:1, 4-18:1):PC (1-18:1, 2-18:1) acyltransferase, mitochondrial membrane, encoded by TAZ1.
- monolysocardiolipin (1-16:1, 2-16:1, 4-18:1) + phosphatidylcholine (1-18:1, 2-18:1) <-> 1-acylglycerophosphocholine (18:1) + cardiolipin (1-16:1, 2-16:1, 3-18:1, 4-18:1) in the cytoplasm. MLCL (1-16:1, 2-16:1, 4-18:1):PC (1-18:1, 2-18:1) acyltransferase, mitochondrial membrane, encoded by TAZ1.
- monolysocardiolipin (1-18:0, 2-16:1, 4-16:1) + phosphatidylcholine (1-18:1, 2-16:1) <-> cardiolipin (1-18:0, 2-16:1, 3-16:1, 4-16:1) + 1-acylglycerophosphocholine (18:1) in the cytoplasm. MLCL (1-18:0, 2-16:1, 4-16:1):PC (1-18:1, 2-16:1) acyltransferase, mitochondrial membrane, encoded by TAZ1.
- H2O + cardiolipin (1-18:0, 2-16:1, 3-16:1, 4-16:1) -> H+ + monolysocardiolipin (2-16:1, 3-16:1, 4-16:1) + stearate in the cytoplasm. CL (1-18:0, 2-16:1, 3-16:1, 4-16:1) phospholipase (1-position), mitochondrial membrane, encoded by CLD1.
- monolysocardiolipin (1-18:0, 2-16:1, 4-16:1) + phosphatidylcholine (1-16:0, 2-16:1) <-> cardiolipin (1-18:0, 2-16:1, 3-16:1, 4-16:1) + 1-acylglycerophosphocholine (16:0) in the cytoplasm. MLCL (1-18:0, 2-16:1, 4-16:1):PC (1-16:0, 2-16:1) acyltransferase, mitochondrial membrane, encoded by TAZ1.
- monolysocardiolipin (1-18:0, 2-16:1, 4-16:1) + phosphatidylcholine (1-16:1, 2-16:1) <-> cardiolipin (1-18:0, 2-16:1, 3-16:1, 4-16:1) + 1-acylglycerophosphocholine (16:1) in the cytoplasm. MLCL (1-18:0, 2-16:1, 4-16:1):PC (1-16:1, 2-16:1) acyltransferase, mitochondrial membrane, encoded by TAZ1.
- monolysocardiolipin (1-18:0, 2-16:1, 4-16:1) + phosphatidylcholine (1-18:0, 2-16:1) <-> cardiolipin (1-18:0, 2-16:1, 3-16:1, 4-16:1) + 1-acylglycerophosphocholine (18:0) in the cytoplasm. MLCL (1-18:0, 2-16:1, 4-16:1):PC (1-18:0, 2-16:1) acyltransferase, mitochondrial membrane, encoded by TAZ1.
- monolysocardiolipin (1-16:0, 2-16:1, 4-18:1) + phosphatidylcholine (1-18:0, 2-18:1) <-> 1-acylglycerophosphocholine (18:0) + cardiolipin (1-16:0, 2-16:1, 3-18:1, 4-18:1) in the cytoplasm. MLCL (1-16:0, 2-16:1, 4-18:1):PC (1-18:0, 2-18:1) acyltransferase, mitochondrial membrane, encoded by TAZ1.
- monolysocardiolipin (1-16:1, 2-16:1, 4-18:1) + phosphatidylcholine (1-18:0, 2-18:1) <-> 1-acylglycerophosphocholine (18:0) + cardiolipin (1-16:1, 2-16:1, 3-18:1, 4-18:1) in the cytoplasm. MLCL (1-16:1, 2-16:1, 4-18:1):PC (1-18:0, 2-18:1) acyltransferase, mitochondrial membrane, encoded by TAZ1.
- monolysocardiolipin (1-18:0, 2-16:1, 4-16:1) + phosphatidylcholine (1-18:0, 2-18:1) <-> cardiolipin (1-18:0, 2-16:1, 3-18:1, 4-16:1) + 1-acylglycerophosphocholine (18:0) in the cytoplasm. MLCL (1-18:0, 2-16:1, 4-16:1):PC (1-18:0, 2-18:1) acyltransferase, mitochondrial membrane, encoded by TAZ1.
- H2O + cardiolipin (1-18:0, 2-16:1, 3-18:1, 4-16:1) -> H+ + monolysocardiolipin (2-16:1, 3-18:1, 4-16:1) + stearate in the cytoplasm. CL (1-18:0, 2-16:1, 3-18:1, 4-16:1) phospholipase (1-position), mitochondrial membrane, encoded by CLD1.
- monolysocardiolipin (1-18:0, 2-16:1, 4-16:1) + phosphatidylcholine (1-16:0, 2-18:1) <-> cardiolipin (1-18:0, 2-16:1, 3-18:1, 4-16:1) + 1-acylglycerophosphocholine (16:0) in the cytoplasm. MLCL (1-18:0, 2-16:1, 4-16:1):PC (1-16:0, 2-18:1) acyltransferase, mitochondrial membrane, encoded by TAZ1.
- monolysocardiolipin (1-18:0, 2-16:1, 4-16:1) + phosphatidylcholine (1-16:1, 2-18:1) <-> cardiolipin (1-18:0, 2-16:1, 3-18:1, 4-16:1) + 1-acylglycerophosphocholine (16:1) in the cytoplasm. MLCL (1-18:0, 2-16:1, 4-16:1):PC (1-16:1, 2-18:1) acyltransferase, mitochondrial membrane, encoded by TAZ1.
- monolysocardiolipin (1-18:0, 2-16:1, 4-16:1) + phosphatidylcholine (1-18:1, 2-18:1) <-> cardiolipin (1-18:0, 2-16:1, 3-18:1, 4-16:1) + 1-acylglycerophosphocholine (18:1) in the cytoplasm. MLCL (1-18:0, 2-16:1, 4-16:1):PC (1-18:1, 2-18:1) acyltransferase, mitochondrial membrane, encoded by TAZ1.
- monolysocardiolipin (1-18:0, 2-16:1, 4-18:1) + phosphatidylcholine (1-18:1, 2-16:1) <-> cardiolipin (1-18:0, 2-16:1, 3-16:1, 4-18:1) + 1-acylglycerophosphocholine (18:1) in the cytoplasm. MLCL (1-18:0, 2-16:1, 4-18:1):PC (1-18:1, 2-16:1) acyltransferase, mitochondrial membrane, encoded by TAZ1.
- H2O + cardiolipin (1-18:0, 2-16:1, 3-16:1, 4-18:1) -> H+ + monolysocardiolipin (2-16:1, 3-16:1, 4-18:1) + stearate in the cytoplasm. CL (1-18:0, 2-16:1, 3-16:1, 4-18:1) phospholipase (1-position), mitochondrial membrane, encoded by CLD1.
- monolysocardiolipin (1-18:0, 2-16:1, 4-18:1) + phosphatidylcholine (1-16:0, 2-16:1) <-> cardiolipin (1-18:0, 2-16:1, 3-16:1, 4-18:1) + 1-acylglycerophosphocholine (16:0) in the cytoplasm. MLCL (1-18:0, 2-16:1, 4-18:1):PC (1-16:0, 2-16:1) acyltransferase, mitochondrial membrane, encoded by TAZ1.
- monolysocardiolipin (1-18:0, 2-16:1, 4-18:1) + phosphatidylcholine (1-16:1, 2-16:1) <-> cardiolipin (1-18:0, 2-16:1, 3-16:1, 4-18:1) + 1-acylglycerophosphocholine (16:1) in the cytoplasm. MLCL (1-18:0, 2-16:1, 4-18:1):PC (1-16:1, 2-16:1) acyltransferase, mitochondrial membrane, encoded by TAZ1.
- monolysocardiolipin (1-18:0, 2-16:1, 4-18:1) + phosphatidylcholine (1-18:0, 2-16:1) <-> cardiolipin (1-18:0, 2-16:1, 3-16:1, 4-18:1) + 1-acylglycerophosphocholine (18:0) in the cytoplasm. MLCL (1-18:0, 2-16:1, 4-18:1):PC (1-18:0, 2-16:1) acyltransferase, mitochondrial membrane, encoded by TAZ1.
- monolysocardiolipin (1-18:0, 2-16:1, 4-18:1) + phosphatidylcholine (1-18:0, 2-18:1) <-> 1-acylglycerophosphocholine (18:0) + cardiolipin (1-18:0, 2-16:1, 3-18:1, 4-18:1) in the cytoplasm. MLCL (1-18:0, 2-16:1, 4-18:1):PC (1-18:0, 2-18:1) acyltransferase, mitochondrial membrane, encoded by TAZ1.
- monolysocardiolipin (1-18:1, 2-16:1, 4-18:1) + phosphatidylcholine (1-18:0, 2-18:1) <-> 1-acylglycerophosphocholine (18:0) + cardiolipin (1-18:1, 2-16:1, 3-18:1, 4-18:1) in the cytoplasm. MLCL (1-18:1, 2-16:1, 4-18:1):PC (1-18:0, 2-18:1) acyltransferase, mitochondrial membrane, encoded by TAZ1.
- monolysocardiolipin (1-16:0, 2-18:1, 4-16:1) + phosphatidylcholine (1-18:0, 2-16:1) <-> cardiolipin (1-16:0, 2-18:1, 3-16:1, 4-16:1) + 1-acylglycerophosphocholine (18:0) in the cytoplasm. MLCL (1-16:0, 2-18:1, 4-16:1):PC (1-18:0, 2-16:1) acyltransferase, mitochondrial membrane, encoded by TAZ1.
- H2O + cardiolipin (1-16:0, 2-18:1, 3-16:1, 4-16:1) -> H+ + palmitate + monolysocardiolipin (2-18:1, 3-16:1, 4-16:1) in the cytoplasm. CL (1-16:0, 2-18:1, 3-16:1, 4-16:1) phospholipase (1-position), mitochondrial membrane, encoded by CLD1.
- monolysocardiolipin (2-18:1, 3-16:1, 4-16:1) + phosphatidylcholine (1-16:0, 2-18:1) <-> 1-acylglycerophosphocholine (16:0) + cardiolipin (1-18:1, 2-18:1, 3-16:1, 4-16:1) in the cytoplasm. MLCL (2-18:1, 3-16:1, 4-16:1):PC (1-16:0, 2-18:1) acyltransferase, mitochondrial membrane, encoded by TAZ1.
- monolysocardiolipin (2-18:1, 3-16:0, 4-16:1) + phosphatidylcholine (1-16:0, 2-18:1) <-> 1-acylglycerophosphocholine (16:0) + cardiolipin (1-18:1, 2-18:1, 3-16:0, 4-16:1) in the cytoplasm. MLCL (2-18:1, 3-16:0, 4-16:1):PC (1-16:0, 2-18:1) acyltransferase, mitochondrial membrane, encoded by TAZ1.
- monolysocardiolipin (2-18:1, 3-18:0, 4-16:1) + phosphatidylcholine (1-16:0, 2-18:1) <-> 1-acylglycerophosphocholine (16:0) + cardiolipin (1-18:1, 2-18:1, 3-18:0, 4-16:1) in the cytoplasm. MLCL (2-18:1, 3-18:0, 4-16:1):PC (1-16:0, 2-18:1) acyltransferase, mitochondrial membrane, encoded by TAZ1.
- monolysocardiolipin (2-18:1, 3-18:1, 4-16:1) + phosphatidylcholine (1-16:0, 2-18:1) <-> 1-acylglycerophosphocholine (16:0) + cardiolipin (1-18:1, 2-18:1, 3-18:1, 4-16:1) in the cytoplasm. MLCL (2-18:1, 3-18:1, 4-16:1):PC (1-16:0, 2-18:1) acyltransferase, mitochondrial membrane, encoded by TAZ1.
- monolysocardiolipin (2-18:1, 3-16:0, 4-18:1) + phosphatidylcholine (1-16:0, 2-18:1) <-> 1-acylglycerophosphocholine (16:0) + cardiolipin (1-18:1, 2-18:1, 3-16:0, 4-18:1) in the cytoplasm. MLCL (2-18:1, 3-16:0, 4-18:1):PC (1-16:0, 2-18:1) acyltransferase, mitochondrial membrane, encoded by TAZ1.
- monolysocardiolipin (2-18:1, 3-16:1, 4-18:1) + phosphatidylcholine (1-16:0, 2-18:1) <-> 1-acylglycerophosphocholine (16:0) + cardiolipin (1-18:1, 2-18:1, 3-16:1, 4-18:1) in the cytoplasm. MLCL (2-18:1, 3-16:1, 4-18:1):PC (1-16:0, 2-18:1) acyltransferase, mitochondrial membrane, encoded by TAZ1.
- monolysocardiolipin (1-16:0, 2-16:1, 4-18:1) + phosphatidylcholine (1-16:0, 2-18:1) <-> 1-acylglycerophosphocholine (16:0) + cardiolipin (1-16:0, 2-16:1, 3-18:1, 4-18:1) in the cytoplasm. MLCL (1-16:0, 2-16:1, 4-18:1):PC (1-16:0, 2-18:1) acyltransferase, mitochondrial membrane, encoded by TAZ1.
- monolysocardiolipin (1-16:1, 2-16:1, 4-18:1) + phosphatidylcholine (1-16:0, 2-18:1) <-> 1-acylglycerophosphocholine (16:0) + cardiolipin (1-16:1, 2-16:1, 3-18:1, 4-18:1) in the cytoplasm. MLCL (1-16:1, 2-16:1, 4-18:1):PC (1-16:0, 2-18:1) acyltransferase, mitochondrial membrane, encoded by TAZ1.
- monolysocardiolipin (1-18:0, 2-16:1, 4-18:1) + phosphatidylcholine (1-16:0, 2-18:1) <-> 1-acylglycerophosphocholine (16:0) + cardiolipin (1-18:0, 2-16:1, 3-18:1, 4-18:1) in the cytoplasm. MLCL (1-18:0, 2-16:1, 4-18:1):PC (1-16:0, 2-18:1) acyltransferase, mitochondrial membrane, encoded by TAZ1.
- monolysocardiolipin (1-18:1, 2-16:1, 4-18:1) + phosphatidylcholine (1-16:0, 2-18:1) <-> 1-acylglycerophosphocholine (16:0) + cardiolipin (1-18:1, 2-16:1, 3-18:1, 4-18:1) in the cytoplasm. MLCL (1-18:1, 2-16:1, 4-18:1):PC (1-16:0, 2-18:1) acyltransferase, mitochondrial membrane, encoded by TAZ1.
- monolysocardiolipin (1-16:0, 2-18:1, 4-16:1) + phosphatidylcholine (1-16:0, 2-16:1) <-> cardiolipin (1-16:0, 2-18:1, 3-16:1, 4-16:1) + 1-acylglycerophosphocholine (16:0) in the cytoplasm. MLCL (1-16:0, 2-18:1, 4-16:1):PC (1-16:0, 2-16:1) acyltransferase, mitochondrial membrane, encoded by TAZ1.
- monolysocardiolipin (1-16:0, 2-18:1, 4-16:1) + phosphatidylcholine (1-16:1, 2-16:1) <-> cardiolipin (1-16:0, 2-18:1, 3-16:1, 4-16:1) + 1-acylglycerophosphocholine (16:1) in the cytoplasm. MLCL (1-16:0, 2-18:1, 4-16:1):PC (1-16:1, 2-16:1) acyltransferase, mitochondrial membrane, encoded by TAZ1.
- monolysocardiolipin (1-16:0, 2-18:1, 4-16:1) + phosphatidylcholine (1-18:1, 2-16:1) <-> cardiolipin (1-16:0, 2-18:1, 3-16:1, 4-16:1) + 1-acylglycerophosphocholine (18:1) in the cytoplasm. MLCL (1-16:0, 2-18:1, 4-16:1):PC (1-18:1, 2-16:1) acyltransferase, mitochondrial membrane, encoded by TAZ1.
- monolysocardiolipin (1-18:0, 2-16:1, 4-18:1) + phosphatidylcholine (1-18:1, 2-18:1) <-> 1-acylglycerophosphocholine (18:1) + cardiolipin (1-18:0, 2-16:1, 3-18:1, 4-18:1) in the cytoplasm. MLCL (1-18:0, 2-16:1, 4-18:1):PC (1-18:1, 2-18:1) acyltransferase, mitochondrial membrane, encoded by TAZ1.
- monolysocardiolipin (1-18:1, 2-16:1, 4-18:1) + phosphatidylcholine (1-18:1, 2-18:1) <-> 1-acylglycerophosphocholine (18:1) + cardiolipin (1-18:1, 2-16:1, 3-18:1, 4-18:1) in the cytoplasm. MLCL (1-18:1, 2-16:1, 4-18:1):PC (1-18:1, 2-18:1) acyltransferase, mitochondrial membrane, encoded by TAZ1.
- monolysocardiolipin (1-16:0, 2-18:1, 4-16:1) + phosphatidylcholine (1-18:1, 2-18:1) <-> cardiolipin (1-16:0, 2-18:1, 3-18:1, 4-16:1) + 1-acylglycerophosphocholine (18:1) in the cytoplasm. MLCL (1-16:0, 2-18:1, 4-16:1):PC (1-18:1, 2-18:1) acyltransferase, mitochondrial membrane, encoded by TAZ1.
- H2O + cardiolipin (1-16:0, 2-18:1, 3-18:1, 4-16:1) -> H+ + palmitate + monolysocardiolipin (2-18:1, 3-18:1, 4-16:1) in the cytoplasm. CL (1-16:0, 2-18:1, 3-18:1, 4-16:1) phospholipase (1-position), mitochondrial membrane, encoded by CLD1.
- monolysocardiolipin (1-16:0, 2-18:1, 4-16:1) + phosphatidylcholine (1-16:0, 2-18:1) <-> cardiolipin (1-16:0, 2-18:1, 3-18:1, 4-16:1) + 1-acylglycerophosphocholine (16:0) in the cytoplasm. MLCL (1-16:0, 2-18:1, 4-16:1):PC (1-16:0, 2-18:1) acyltransferase, mitochondrial membrane, encoded by TAZ1.
- monolysocardiolipin (1-16:0, 2-18:1, 4-16:1) + phosphatidylcholine (1-16:1, 2-18:1) <-> cardiolipin (1-16:0, 2-18:1, 3-18:1, 4-16:1) + 1-acylglycerophosphocholine (16:1) in the cytoplasm. MLCL (1-16:0, 2-18:1, 4-16:1):PC (1-16:1, 2-18:1) acyltransferase, mitochondrial membrane, encoded by TAZ1.
- monolysocardiolipin (1-16:0, 2-18:1, 4-16:1) + phosphatidylcholine (1-18:0, 2-18:1) <-> cardiolipin (1-16:0, 2-18:1, 3-18:1, 4-16:1) + 1-acylglycerophosphocholine (18:0) in the cytoplasm. MLCL (1-16:0, 2-18:1, 4-16:1):PC (1-18:0, 2-18:1) acyltransferase, mitochondrial membrane, encoded by TAZ1.
- monolysocardiolipin (1-16:0, 2-18:1, 4-18:1) + phosphatidylcholine (1-18:0, 2-16:1) <-> cardiolipin (1-16:0, 2-18:1, 3-16:1, 4-18:1) + 1-acylglycerophosphocholine (18:0) in the cytoplasm. MLCL (1-16:0, 2-18:1, 4-18:1):PC (1-18:0, 2-16:1) acyltransferase, mitochondrial membrane, encoded by TAZ1.
- H2O + cardiolipin (1-16:0, 2-18:1, 3-16:1, 4-18:1) -> H+ + palmitate + monolysocardiolipin (2-18:1, 3-16:1, 4-18:1) in the cytoplasm. CL (1-16:0, 2-18:1, 3-16:1, 4-18:1) phospholipase (1-position), mitochondrial membrane, encoded by CLD1.
- monolysocardiolipin (2-18:1, 3-16:1, 4-18:1) + phosphatidylcholine (1-16:1, 2-18:1) <-> 1-acylglycerophosphocholine (16:1) + cardiolipin (1-18:1, 2-18:1, 3-16:1, 4-18:1) in the cytoplasm. MLCL (2-18:1, 3-16:1, 4-18:1):PC (1-16:1, 2-18:1) acyltransferase, mitochondrial membrane, encoded by TAZ1.
- monolysocardiolipin (2-18:1, 3-16:0, 4-18:1) + phosphatidylcholine (1-16:1, 2-18:1) <-> 1-acylglycerophosphocholine (16:1) + cardiolipin (1-18:1, 2-18:1, 3-16:0, 4-18:1) in the cytoplasm. MLCL (2-18:1, 3-16:0, 4-18:1):PC (1-16:1, 2-18:1) acyltransferase, mitochondrial membrane, encoded by TAZ1.
- monolysocardiolipin (1-16:0, 2-16:1, 4-18:1) + phosphatidylcholine (1-16:1, 2-18:1) <-> 1-acylglycerophosphocholine (16:1) + cardiolipin (1-16:0, 2-16:1, 3-18:1, 4-18:1) in the cytoplasm. MLCL (1-16:0, 2-16:1, 4-18:1):PC (1-16:1, 2-18:1) acyltransferase, mitochondrial membrane, encoded by TAZ1.
- monolysocardiolipin (1-16:1, 2-16:1, 4-18:1) + phosphatidylcholine (1-16:1, 2-18:1) <-> 1-acylglycerophosphocholine (16:1) + cardiolipin (1-16:1, 2-16:1, 3-18:1, 4-18:1) in the cytoplasm. MLCL (1-16:1, 2-16:1, 4-18:1):PC (1-16:1, 2-18:1) acyltransferase, mitochondrial membrane, encoded by TAZ1.
- monolysocardiolipin (1-18:0, 2-16:1, 4-18:1) + phosphatidylcholine (1-16:1, 2-18:1) <-> 1-acylglycerophosphocholine (16:1) + cardiolipin (1-18:0, 2-16:1, 3-18:1, 4-18:1) in the cytoplasm. MLCL (1-18:0, 2-16:1, 4-18:1):PC (1-16:1, 2-18:1) acyltransferase, mitochondrial membrane, encoded by TAZ1.
- monolysocardiolipin (1-18:1, 2-16:1, 4-18:1) + phosphatidylcholine (1-16:1, 2-18:1) <-> 1-acylglycerophosphocholine (16:1) + cardiolipin (1-18:1, 2-16:1, 3-18:1, 4-18:1) in the cytoplasm. MLCL (1-18:1, 2-16:1, 4-18:1):PC (1-16:1, 2-18:1) acyltransferase, mitochondrial membrane, encoded by TAZ1.
- monolysocardiolipin (1-16:0, 2-18:1, 4-18:1) + phosphatidylcholine (1-16:1, 2-16:1) <-> cardiolipin (1-16:0, 2-18:1, 3-16:1, 4-18:1) + 1-acylglycerophosphocholine (16:1) in the cytoplasm. MLCL (1-16:0, 2-18:1, 4-18:1):PC (1-16:1, 2-16:1) acyltransferase, mitochondrial membrane, encoded by TAZ1.
- monolysocardiolipin (1-16:0, 2-18:1, 4-18:1) + phosphatidylcholine (1-16:0, 2-16:1) <-> cardiolipin (1-16:0, 2-18:1, 3-16:1, 4-18:1) + 1-acylglycerophosphocholine (16:0) in the cytoplasm. MLCL (1-16:0, 2-18:1, 4-18:1):PC (1-16:0, 2-16:1) acyltransferase, mitochondrial membrane, encoded by TAZ1.